One subsystem of GCA_900106755.1 (dienerlab/2026_strain_course), a genome-scale metabolic model of an organism or community that the file does not name: 28 reactions and 7 genes.

1. (S)-Malate:oxygen oxidoreductase, EC 1.1.5.4
   O2 + L-Malate -> H2O2 + Oxaloacetate  (cytosol)
   KEGG R00360; MetaNetX MNXR101715

2. acetyl-CoA:oxaloacetate C-acetyltransferase (thioester-hydrolysing), EC 2.3.3.3, 2.3.3.16, 2.3.3.1
   H2O + Acetyl-CoA + Oxaloacetate -> H+ + CoA + Citrate  (cytosol)
   KEGG R00351; MetaNetX MNXR96920

3. citrate hydroxymutase, EC 4.2.1.3
   Citrate <-> Isocitrate  (cytosol)
   Genes: FNNN01000002_1_139
   KEGG R01324; MetaNetX MNXR95384

4. Isocitrate:NADP+ oxidoreductase (decarboxylating), EC 1.1.1.42
   NADP + Isocitrate -> CO2 + NADPH + 2-Oxoglutarate  (cytosol)
   Genes: FNNN01000002_1_140
   KEGG R00267; MetaNetX MNXR100781

5. 2-oxoglutarate synthase, EC 1.2.7.3
   CO2 + H+ + Succinyl-CoA + 2 Reducedferredoxin <-> 2-Oxoglutarate + CoA + 2 Oxidizedferredoxin  (cytosol)
   Genes: FNNN01000022_1_54 and FNNN01000022_1_55

6. Isocitrate:NADP+ oxidoreductase (decarboxylating), EC 1.1.1.42
   NADP + Isocitrate <-> H+ + NADPH + Oxalosuccinate  (cytosol)
   Genes: FNNN01000002_1_140
   KEGG R01899; MetaNetX MNXR105340

7. oxalosuccinate carboxy-lyase (2-oxoglutarate-forming), EC 1.1.1.42
   H+ + Oxalosuccinate -> CO2 + 2-Oxoglutarate  (cytosol)
   Genes: FNNN01000002_1_140
   KEGG R00268; MetaNetX MNXR105305

8. Isocitrate:NADP+ oxidoreductase, EC 1.1.1.42
   NADP + D-threo-Isocitric acid <-> H+ + NADPH + Oxalosuccinate  (cytosol)
   Genes: FNNN01000002_1_140

9. Isocitrate:NADP+ oxidoreductase, EC 1.1.1.42
   NADP + D-erythro-Isocitric acid <-> H+ + NADPH + Oxalosuccinate  (cytosol)
   Genes: FNNN01000002_1_140

10. isocitrate hydro-lyase (cis-aconitate-forming), EC 4.2.1.3
   Isocitrate <-> H2O + cis-Aconitate  (cytosol)
   Genes: FNNN01000002_1_139
   KEGG R01900; MetaNetX MNXR95387

11. citrate hydro-lyase (cis-aconitate-forming), EC 4.2.1.3
   Citrate <-> H2O + cis-Aconitate  (cytosol)
   Genes: FNNN01000002_1_139
   KEGG R01325; MetaNetX MNXR95386

12. isocitrate hydro-lyase (cis-aconitate-forming), EC 4.2.1.3
   D-threo-Isocitric acid <-> H2O + cis-Aconitate  (cytosol)
   Genes: FNNN01000002_1_139

13. isocitrate hydro-lyase (cis-aconitate-forming), EC 4.2.1.3
   D-erythro-Isocitric acid <-> H2O + cis-Aconitate  (cytosol)
   Genes: FNNN01000002_1_139

14. citrate hydroxymutase, EC 4.2.1.3
   Citrate <-> D-threo-Isocitric acid  (cytosol)
   Genes: FNNN01000002_1_139

15. Isocitrate:NADP+ oxidoreductase (decarboxylating), EC 1.1.1.42
   NADP + D-threo-Isocitric acid -> CO2 + NADPH + 2-Oxoglutarate  (cytosol)
   Genes: FNNN01000002_1_140

16. citrate hydroxymutase, EC 4.2.1.3
   Citrate <-> D-erythro-Isocitric acid  (cytosol)
   Genes: FNNN01000002_1_139

17. Isocitrate:NADP+ oxidoreductase (decarboxylating), EC 1.1.1.42
   NADP + D-erythro-Isocitric acid -> CO2 + NADPH + 2-Oxoglutarate  (cytosol)
   Genes: FNNN01000002_1_140

18. (S)-malate hydro-lyase (fumarate-forming), EC 4.2.1.2
   L-Malate <-> H2O + Fumarate  (cytosol)
   Genes: FNNN01000018_1_38 or FNNN01000020_1_85
   KEGG R01082; MetaNetX MNXR99705

19. fumarate reductase, EC 1.3.5.1
   Fumarate + Menaquinol 8 -> Succinate + Menaquinone 8  (cytosol)
   Genes: FNNN01000008_1_97

20. fumarate reductase complex (i.e. FRD, involved in anaerobic respiration, repressed in aerobic respiration), EC 1.3.5.1
   Succinate + Ubiquinone-8 -> Fumarate + Ubiquinol-8  (cytosol)
   Genes: FNNN01000008_1_97

21. fumarate reductase, EC 1.3.5.1
   Fumarate + 2-Demethylmenaquinol 8 -> Succinate + 2-Demethylmenaquinone 8  (cytosol)
   Genes: FNNN01000008_1_97

22. Succinic dehydrogenase, EC 1.3.5.1
   Succinate + Ubiquinone-6 -> Fumarate + Ubiquinol-6  (cytosol)
   Genes: FNNN01000008_1_97

23. fumarate reductase, EC 1.3.5.1
   Fumarate + Menaquinol6 -> Succinate + Menaquinone6  (cytosol)
   Genes: FNNN01000008_1_97

24. succinate dehydrogenase (menaquinol 7:0 proton), EC 1.3.5.1
   Fumarate [cytosol] + mql7 [extracellular space] <-> Succinate [cytosol] + Menaquinone 7 [extracellular space]
   Genes: FNNN01000008_1_97

25. MDH4, EC 1.1.5.4
   L-Malate + Menaquinone6 -> Oxaloacetate + Menaquinol6  (cytosol)

26. succinate dehydrogenase (methylmenaquinol 7: 0proton), EC 1.3.5.1
   Fumarate [cytosol] + methymenaquinol 7 [extracellular space] -> Succinate [cytosol] + methylmenaquinone 7 [extracellular space]
   Genes: FNNN01000008_1_97

27. Malate dehydrogenase (menaquinone 8 as acceptor), EC 1.1.5.4
   L-Malate + Menaquinone 8 -> Oxaloacetate + Menaquinol 8  (cytosol)

28. FAD-dependent malate dehydrogenase, EC 1.1.5.4
   L-Malate + Ubiquinone-8 -> Oxaloacetate + Ubiquinol-8  (cytosol)

Subsystem: TCA cycle VI (Helicobacter)